Exchange and demand reactions in an organism or community that the file does not name
Subsystem of Rm1021_BL225C (diCenzo-GC/S_meliloti_pSymA_swapping), a genome-scale metabolic model of an organism or community that the file does not name. It holds 292 reactions.

Boundary reactions, cytoplasm, both ways: Decanoate; tRNA(Tyr); tRNA(Ala); tRNA(Arg); tRNA(Asn); tRNA(Asp); tRNA(Cys); tRNA(Gln); tRNA-Glu; tRNA(Gly); tRNA(His); tRNA(Ile); tRNA(Leu); tRNA(Lys); tRNA(Met); tRNA(Phe); tRNA(Pro); tRNA(Ser); tRNA(Thr); tRNA(Trp); tRNA(Val); tetradecenoate; Biomass; glycogen(n-1).

Boundary reactions, extracellular, both ways: H2O; O2; Phosphate; CO2; PPi; NH3; Pyruvate; L-Glutamate; 2-Oxoglutarate; D-Glucose; Acetate; Mn2+; Glycine; Zn2+; L-Alanine; Succinate; L-Lysine; Glyoxalate; L-Aspartate; Formate; Sulfate; L-Arginine; L-Glutamine; L-Serine; Cu2+; L-Methionine; Ca2+; Ornithine; L-Tryptophan; L-Phenylalanine; H+; L-Tyrosine; D-fructose-6-phosphate; Urea; Nitrite; Sucrose; D-glucose-6-phosphate; Glycerol-3-phosphate; D-Fructose; L-Cysteine; Glucose-1-phosphate; Uracil; 2-Oxobutyrate; Choline; Cl-; Glycerol; BIOT; D-Ribose; Fumarate; L-Leucine; Galactose; D-Alanine; Putrescine; L-Histidine; L-Inositol; N-Acetyl-D-glucosamine; Adenine; L-Proline; L-Malate; L-Asparagine; 4-Hydroxybenzoate; Citrate; D-Mannose; Glycolate; Propionate; Acetoacetate; 5-Methylthioadenosine; Co2+; Thymine; Agmatine; Xylose; Glycogen; L-Valine; Glycerone; CELB; L-Lactate; L-Threonine; Aminoethanol; Glucuronate; Hydroxylamine; Maltose; Oxalate; Adenosine; Thymidine; D-Arabinose; D-Glutamate; Methanamine; Protocatechuate; K+; Guanine; LACT; Nitrate; Taurine; Butyrate; L-Sorbose; GLCN; L-Arabinose; HYXN; L-Homoserine; Neu5Ac; Inosine; Quinate; Uridine; Mg; Spermidine; Carnitine; H2S2O3; Citrulline; GLUM; D-Galacturonate; GABA; Urate; Thiamin; Xylitol; Cytosine; Malonate; XAN; Guanosine; Histamine; D-Mannitol; D-Aspartate; L-Isoleucine; 5-Aminopentanoate; ACTN; Ribitol; Cytidine; Tyramine; Formamide; Itaconate; Melitose; D-Malate; Phycite; L-Cysteate; L-Rhamnose; L-Lyxitol; meso-Tartrate; Deoxyadenosine; 1,2-Propanediol; N-Acetyl-L-glutamate; 4-Hydroxyphenylacetate; N-Acetyl-D-mannosamine; N2; Hg2+; BET; D-Lysine; D-Serine; D-Proline; Sorbitol; D-Tagatose; Ethylamine.

Boundary reactions, extracellular, both ways: SALC; Citramalate; D-Glucarate; D-Threonine; Cbl; D-Methionine; Tartrate; 4-Hydroxybutanoate; Gynesine; D-Fucose; L-Fucose; TRHL; (R)-3-Hydroxybutanoate; N-Acetyl-D-chondrosamine; trans-4-Hydroxy-L-proline; Homocitrate; Na+; Cd2+; Cys-Gly; Methane; Salicin; D-Allose; L-Lyxose; Allantoin; Decanoate; Hexanoate; Stachyose; Dulcose; Palatinose; Xanthosine; Thyminose; Mucic acid; Amylotriose; 5-Oxoproline; D-Lyxitol; D-Asparagine; Maltohexaose; 3-Oxalomalate; Citraconate; D-Chondrosamine; (S)-2-Aminobutanoate; Epsilcapramine; Isobutylamine; L-Methionine S-oxide; BDOH; D-Galactono-1,4-lactone; cis-4-Hydroxy-D-proline; Ciliatine; D-Mannosamine; Methyl beta-D-galactoside; Glucosaminate; Octopamine; Isethionate; Phenethylamine; Melibiose; Phenylpropanoate; 2-Hydroxybutyrate; Ursin; Ferrichrome; Fe(III)dicitrate; Ectoine; Acetamide; 2-Oxovalerate; D-Valine; D-Psicose; Biuret; Pb; Lactulose; Gentiobiose; Melezitose; sebacate; Amygdalin; Stachydrine; methanesulfonate; Lactitol dihydrate; Sulfoacetate; Fe2+; fe3; D-Carnitine; Molybdate; MOPS; L-methionine R-oxide; hexanesulfonate; ethanesulfonate; Gly-Gln; gly-asn-L; ala-L-Thr-L; Ala-Leu; Ala-His; L-alanylglycine; ala-L-glu-L; Ala-Gln; gly-pro-L; gly-asp-L; met-L-ala-L; Gly-Met; gly-glu-L; ala-L-asp-L; Dextrin; butanesulfonate; Pectin; Inulin; b-Methyl-D-Glucoside; H2; Mannan; Chondroitin 6-sulfate; Laminarin; Gelatin; Tween 20; Tween 80; 5-Hydroxyectoine; 4-Hydroxy-benzylalcohol; Gly-Cys; Gly-Leu; Gly-Phe; Gly-Tyr; methylglucoside; cpdFixed.